AGORA2 Escherichia coli N1: Flavonoid, isoflavonoid, and polyphenol metabolism
Organism: Escherichia coli N1
23 reactions and 20 genes.

1. S-Adenosyl-L-methionine:zymosterol C-methyltransferase
   S-Adenosyl-L-methionine + zymosterol <=> S-Adenosyl-L-homocysteine + Fecosterol + proton  (cytosol)
   Genes: ECN1_RS08535 or WP_000816232.1

2. S-Adenosyl-L-methionine: Cycloartenol Methyltransferase
   S-Adenosyl-L-methionine + Cycloartenol <=> 24-Methylenecycloartanol + S-Adenosyl-L-homocysteine + proton  (cytosol)
   Genes: WP_000816232.1 or ECN1_RS08535

3. S-Adenosyl-L-methionine:cytochrome-c-L-lysine N6-methyltransferase
   Protein N6,N6-dimethyl-L-lysine + S-Adenosyl-L-methionine <=> Protein N6,N6,N6-trimethyl-L-lysine + S-Adenosyl-L-homocysteine  (cytosol)
   Genes: ECN1_RS11325

4. S-Adenosyl-L-methionine:calmodulin-L-lysine N6-methyltransferase
   S-Adenosyl-L-methionine + Calmodulin L-lysine <=> S-Adenosyl-L-homocysteine + Calmodulin N6-methyl-L-lysine + proton  (cytosol)
   Genes: ECN1_RS11325

5. S-adenosyl-L-methionine:16-methoxy-2,3-dihydro-3-hydroxytabersonine N-methyltransferase
   16-Methoxy-2,3-dihydro-3-hydroxytabersonine + S-Adenosyl-L-methionine <=> S-Adenosyl-L-homocysteine + Deacetoxyvindoline + proton  (cytosol)
   Genes: ECN1_RS21360 or WP_000805498.1

6. S-Adenosyl-L-methionine:5,7,4-trihydroxyflavone 4-O-methyltransferase
   S-Adenosyl-L-methionine + Apigenin <=> Acacetin + S-Adenosyl-L-homocysteine + proton  (cytosol)
   Genes: WP_000098896.1 or ECN1_RS14690

7. hydroxycinnamoyl-CoA:anthocyanidin 3,5-diglucoside 5-O-glucoside-6-O-hydroxycinnamoyltransferase
   Caffeoyl-CoA + Pelargonidin 3,5-di-beta-D-glucoside <=> Coenzyme A + proton + Pelargonidin 3-glucoside 5-caffeoylglucoside  (cytosol)
   Genes: ECN1_RS04225

8. hydroxycinnamoyl-CoA:anthocyanidin 3,5-diglucoside 5-O-glucoside-6-O-hydroxycinnamoyltransferase
   Caffeoyl-CoA + Delphinidin 3,5-diglucoside <=> Coenzyme A + Delphinidin 3-glucoside 5-caffoyl-glucoside + proton  (cytosol)
   Genes: ECN1_RS04225

9. hydroxycinnamoyl-CoA:anthocyanidin 3,5-diglucoside 5-O-glucoside-6-O-hydroxycinnamoyltransferase
   4-coumaroyl-CoA(4-) + Pelargonidin 3,5-di-beta-D-glucoside <=> Pelargonidin 3-O-beta-D-glucoside 5-O-(6-coumaroyl-beta-D-glucoside) + Coenzyme A  (cytosol)
   Genes: ECN1_RS04225

10. hydroxycinnamoyl-CoA:anthocyanidin 3,5-diglucoside 5-O-glucoside-6-O-hydroxycinnamoyltransferase
   4-coumaroyl-CoA(4-) + Delphinidin 3,5-diglucoside <=> Delphinidin 3-O-beta-D-glucoside 5-O-(6-coumaroyl-beta-D-glucoside) + Coenzyme A  (cytosol)
   Genes: ECN1_RS04225

11. hydroxycinnamoyl-CoA:anthocyanidin 3,5-diglucoside 5-O-glucoside-6-O-hydroxycinnamoyltransferase
   Caffeoyl-CoA + Cyanin <=> Cyanidin 3-glucoside 5-caffeoylglucoside + Coenzyme A + proton  (cytosol)
   Genes: ECN1_RS04225

12. hydroxycinnamoyl-CoA:anthocyanidin 3,5-diglucoside 5-O-glucoside-6-O-hydroxycinnamoyltransferase
   4-coumaroyl-CoA(4-) + Cyanin <=> Cyanidin 3-O-beta-D-glucoside 5-O-(6-coumaroyl-beta-D-glucoside) + Coenzyme A  (cytosol)
   Genes: ECN1_RS04225

13. Kievitone-hydrate hydro-lyase
   Kievitone hydrate <=> Water + Kievitone  (cytosol)
   Genes: ECN1_RS16150

14. 4-Methylumbelliferyl-acetate acylhydrolase
   4-Methylumbelliferyl acetate + Water <=> Acetate + proton + Hymecromone  (cytosol)
   Genes: WP_000801796.1 or ECN1_RS19930

15. Malonyl-CoA:anthranilate N-malonyltransferase
   anthranilate + Malonyl-CoA <=> Coenzyme A + N-Malonylanthranilate  (cytosol)
   Genes: ECN1_RS21205 or WP_001186650.1

16. (R)-mandelate:NAD+ 2-oxidoreductase
   Nicotinamide adenine dinucleotide + (R)-Mandelate <=> Benzoylformate + proton + Nicotinamide adenine dinucleotide - reduced  (cytosol)
   Genes: ECN1_RS05650 or WP_000799951.1

17. quercetin:oxygen 2,3-oxidoreductase (decyclizing)
   O2 + Quercetin <=> 2-Protocatechoylphloroglucinolcarboxylate + carbon monoxide  (cytosol)
   Genes: WP_000639811.1

18. (R)-(+)-Citronellal:NAD+ Oxidoreductase
   Water + Nicotinamide adenine dinucleotide + (R)-(+)-Citronellal <=> Citronellate + 2 proton + Nicotinamide adenine dinucleotide - reduced  (cytosol)
   Genes: ECN1_RS05650 or WP_000799951.1

19. (S)-(-)-Citronellal:NAD+ Oxidoreductase
   Water + Nicotinamide adenine dinucleotide + (S)-3,7-Dimethyloct-6-enal <=> Citronellate + 2 proton + Nicotinamide adenine dinucleotide - reduced  (cytosol)
   Genes: ECN1_RS05650 or WP_000799951.1

20. thiomorpholine-3-carboxylate:NADP+ 5,6-oxidoreductase
   Nicotinamide adenine dinucleotide phosphate + Thiomorpholine 3-carboxylate <=> 3,4-Dehydrothiomorpholine-3-carboxylate + proton + Nicotinamide adenine dinucleotide phosphate - reduced  (cytosol)
   Genes: WP_001028095.1 or ECN1_RS12245

21. thiomorpholine-3-carboxylate:NAD+ 5,6-oxidoreductase
   Nicotinamide adenine dinucleotide + Thiomorpholine 3-carboxylate <=> 3,4-Dehydrothiomorpholine-3-carboxylate + proton + Nicotinamide adenine dinucleotide - reduced  (cytosol)
   Genes: WP_001028095.1 or ECN1_RS12245

22. violaxanthin-neoxanthin isomerase (epoxide-opening)
   Violaxanthin <=> Neoxanthin  (cytosol)
   Genes: ECN1_RS01205 or ECN1_RS18750

23. violaxanthin-neoxanthin isomerase (epoxide-opening)
   9-cis-Neoxanthin <=> 9-cis-Violaxanthin  (cytosol)
   Genes: ECN1_RS01205 or ECN1_RS18750

Genes: ECN1_RS08535, WP_000816232.1, ECN1_RS11325, ECN1_RS04225, ECN1_RS16150, WP_000801796.1, ECN1_RS19930, ECN1_RS21205, WP_001186650.1, ECN1_RS21360, WP_000805498.1, ECN1_RS05650, WP_000799951.1, WP_000639811.1, WP_000098896.1, ECN1_RS14690, WP_001028095.1, ECN1_RS12245, ECN1_RS01205, ECN1_RS18750